# Phenazine biosynthesis - Burkholderia pseudomallei MSHR346
KEGG pathway bpr00405
Organism: Burkholderia pseudomallei MSHR346 (Prokaryotes > Bacteria > Betaproteobacteria > Burkholderia)
Derived from the reference map by orthology, which does not show that the pathway is active here.
Class: Metabolism > Biosynthesis of other secondary metabolites

Reactions:
* 5-Methylphenazine-1-carboxylate => Pyocyanine. 5-Methylphenazine-1-carboxylate + NADH + Oxygen <=> Pyocyanine + NAD+ + CO2 + H2O (R11346, EC 1.14.13.218). Catalysed by 5-methylphenazine-1-carboxylate 1-monooxygenase: GBP346_B2327.
* (2-Aminobenzoyl)acetyl-CoA => (2-Aminobenzoyl)acetate. (2-Aminobenzoyl)acetyl-CoA + H2O <=> (2-Aminobenzoyl)acetate + CoA (R11542, EC 3.1.2.32). Catalysed by 2-aminobenzoylacetyl-CoA thioesterase: GBP346_B3330.
* Chorismate => Anthranilate. Chorismate + L-Glutamine <=> Anthranilate + Pyruvate + L-Glutamate (R00986, EC 4.1.3.27). Catalysed by anthranilate synthase component I: trpE (GBP346_A3730); anthranilate synthase component II: GBP346_A3731.
* Phenazine-1-carboxylate => 1-Hydroxyphenazine. Phenazine-1-carboxylate + NADH + Oxygen + H+ <=> 1-Hydroxyphenazine + NAD+ + CO2 + H2O (R11578, EC 1.14.13.218). Catalysed by 5-methylphenazine-1-carboxylate 1-monooxygenase: GBP346_B2327.
